Cardiolipin Biosynthesis CL(14:0/20:0/20:0/20:4(5Z,8Z,11Z,14Z)) (SMP0096924, PW097947)

Organism: Drosophila melanogaster
Category: Metabolite Pathway / Metabolic

Reactions and transport:
1. NADH + Dihydroxyacetone phosphate + Hydrogen Ion => NAD + Glycerol 3-phosphate; catalyst: Glycerol-3-phosphate dehydrogenase [NAD(+)], cytoplasmic (Gpdh)
2. Tetradecanoyl-CoA + Glycerol 3-phosphate => Coenzyme A + LPA(14:0/0:0); catalyst: BcDNA.GH07066 (mino)
3. Eicosanoyl-CoA + LPA(14:0/0:0) => PA(14:0/20:0) + Coenzyme A; catalyst: 1-acyl-sn-glycerol-3-phosphate acyltransferase (Agpat1)
4. Transport: PA(14:0/20:0) [Mitochondrial Outer Membrane] => PA(14:0/20:0) [Mitochondrial Inner Membrane]
5. PA(14:0/20:0) + Cytidine triphosphate => CDP-DG(14:0/20:0) + Pyrophosphate; catalyst: Phosphatidate cytidylyltransferase (CdsA-RA); EC 2.7.7.41
6. CDP-DG(14:0/20:0) + Glycerol 3-phosphate => Cytidine monophosphate + PGP(14:0/20:0); catalyst: CDP-diacylglycerol--glycerol-3-phosphate 3-phosphatidyltransferase (PL D); EC 2.7.8.5
7. Water + PGP(14:0/20:0) => PG(14:0/20:0) + Phosphate; catalyst: Phosphatidylglycerophosphatase and protein-tyrosine phosphatase 1 (PTPMT1)
8. PG(14:0/20:0) + CDP-DG(20:0/20:4(5Z,8Z,11Z,14Z)) => Cytidine monophosphate + CL(14:0/20:0/20:0/20:4(5Z,8Z,11Z,14Z)); catalyst: Probable cardiolipin synthase (CMP-forming) (CLS)

Linked pathways:
Glycolysis via Dihydroxyacetone phosphate

Proteins:
Phosphatidate cytidylyltransferase (CdsA-RA, B6IDT4); BcDNA.GH07066 (mino, Q9Y137); 1-acyl-sn-glycerol-3-phosphate acyltransferase (Agpat1, Q9VYJ4); Glycerol-3-phosphate dehydrogenase [NAD(+)], cytoplasmic (Gpdh, Q9VML0); CDP-diacylglycerol--glycerol-3-phosphate 3-phosphatidyltransferase (PL D, Q9VE36); Phosphatidylglycerophosphatase and protein-tyrosine phosphatase 1 (PTPMT1, Q9VCI6); Probable cardiolipin synthase (CMP-forming) (CLS, Q9VBN4)

Metabolites:
CDP-DG(14:0/20:0); CDP-DG(20:0/20:4(5Z,8Z,11Z,14Z)); CL(14:0/20:0/20:0/20:4(5Z,8Z,11Z,14Z)); Coenzyme A; Cytidine monophosphate; Cytidine triphosphate; Dihydroxyacetone phosphate; Eicosanoyl-CoA; Glycerol 3-phosphate; Hydrogen Ion; LPA(14:0/0:0); NAD; NADH; PA(14:0/20:0); PG(14:0/20:0); PGP(14:0/20:0); Phosphate; Pyrophosphate; Tetradecanoyl-CoA; Water

Summary:
Cardiolipin (CL) is an important component of the inner mitochondrial membrane where it constitutes about 20% of the total lipid composition. It is essential for the optimal function of numerous enzymes that are involved in mitochondrial energy metabolism (Wikipedia). Cardiolipin biosynthesis occurs mainly in the mitochondria, but there also exists an alternative synthesis route for CDP-diacylglycerol that takes place in the endoplasmic reticulum. This second route may supplement this pathway. All membrane-localized enzymes are coloured dark green in the image. First, dihydroxyacetone phosphate (or glycerone phosphate) from glycolysis is used by the cytosolic enzyme glycerol-3-phosphate dehydrogenase [NAD(+)] to synthesize sn-glycerol 3-phosphate. Second, the mitochondrial outer membrane enzyme glycerol-3-phosphate acyltransferase esterifies an acyl-group to the sn-1 position of sn-glycerol 3-phosphate to form 1-acyl-sn-glycerol 3-phosphate (lysophosphatidic acid or LPA). Third, the enzyme 1-acyl-sn-glycerol-3-phosphate acyltransferase converts LPA into phosphatidic acid (PA or 1,2-diacyl-sn-glycerol 3-phosphate) by esterifying an acyl-group to the sn-2 position of the glycerol backbone. PA is then transferred to the inner mitochondrial membrane to continue cardiolipin synthesis. Fourth, magnesium-dependent phosphatidate cytidylyltransferase catalyzes the conversion of PA into CDP-diacylglycerol. Fifth, CDP-diacylglycerol--glycerol-3-phosphate 3-phosphatidyltransferase synthesizes phosphatidylglycerophosphate (PGP). Sixth, phosphatidylglycerophosphatase and protein-tyrosine phosphatase dephosphorylates PGP to form phosphatidylglycerol (PG). Last, cardiolipin synthase catalyzes the synthesis of cardiolipin by transferring a phosphatidyl group from a second CDP-diacylglycerol to PG. It requires a divalent metal cation cofactor.

References:
PMID 21676256, PMID 22409430, PMID 21985965, PMID 10731132, PMID 12537568, PMID 12537572